Arginine and proline metabolism in Acinetobacter baumannii AB 1766 8
Subsystem of AGORA2 Acinetobacter baumannii AB 1766 8, a genome-scale metabolic model of Acinetobacter baumannii AB 1766 8, version 2.01. It holds 24 reactions and 32 genes.

1. trans-4-Hydroxy-L-proline 2-epimerase, EC 5.1.1.8
   trans-4-hydroxy-L-proline <-> cis-4-Hydroxy-D-proline  (cytosol)
   Genes: B747_RS0103585
   MetaNetX MNXR85052

2. cis-4-Hydroxy-D-proline:oxygen oxidoreductase (deaminating), EC 1.4.3.3
   cis-4-Hydroxy-D-proline + O2 -> 1-Pyrroline-4-hydroxy-2-carboxylate + Hydrogen peroxide + H+  (cytosol)
   Genes: B747_RS0103580
   MetaNetX MNXR5468

3. 1-Pyrroline-4-hydroxy-2-carboxylate aminohydrolase (decyclizing), EC 3.5.4.22
   1-Pyrroline-4-hydroxy-2-carboxylate + H2O + H+ <-> 2,5-Dioxopentanoate + Ammonium  (cytosol)
   Genes: B747_RS0103600
   MetaNetX MNXR93752

4. 5-deoxyadenosine nuclosidase
   5-Deoxyadenosine + H2O -> 5-deoxyribose + Adenine  (cytosol)

5. acetylglutamate kinase, EC 2.7.2.8
   N-acetyl-L-glutamate(2-) + ATP -> N-acetyl-L-gamma-glutamyl phosphate(3-) + ADP  (cytosol)
   Genes: 1221251.3.1317_19_1.peg
   MetaNetX MNXR382

6. acetylornithine transaminase, EC 2.6.1.11
   N(2)-acetyl-L-ornithine + 2-Oxoglutarate <-> 2-acetamido-5-oxopentanoate + L-glutamate  (cytosol)
   Genes: 1221251.3.1893_7.peg
   MetaNetX MNXR30610

7. glutamate 5-kinase, EC 2.7.2.11
   ATP + L-glutamate -> ADP + L-Glutamate 5-phosphate  (cytosol)
   Genes: 1221251.3.2675.peg
   MetaNetX MNXR32778

8. Glutamate-5-semialdehyde dehydrogenase, reversible, EC 1.2.1.41
   L-Glutamate 5-phosphate + H+ + NADPH <-> L-Glutamate 5-semialdehyde + NADP+ + phosphate  (cytosol)
   Genes: 1221251.3.1706.peg
   MetaNetX MNXR2454

9. Adenosylmethionine Decarboxylase, EC 4.1.1.50
   S-Adenosyl-L-methionine + H+ -> S-Adenosylmethioninamine + CO2  (cytosol)
   Rhea 15984; KEGG R00178; MetaNetX MNXR95455

10. allophanate hydrolase, EC 3.5.1.54
   Allophanate + H2O + 3 H+ -> 2 CO2 + 2 Ammonium  (cytosol)
   Genes: B747_RS0107485 or (B747_RS0107390 and B747_RS0107390)
   MetaNetX MNXR81667

11. Arginine deiminase, EC 3.5.3.6
   L-arginine + H2O -> L-citrulline + Ammonium  (cytosol)
   MetaNetX MNXR81722

12. Arginine succinyltransferase, EC 2.3.1.109
   L-arginine + Succinyl-CoA -> CoA + H+ + N2-Succinyl-L-arginine  (cytosol)
   Genes: B747_RS0104400 or B747_RS0105970
   MetaNetX MNXR879

13. Succinylarginine dihydrolase, EC 2.6.1.69
   2 H2O + 2 H+ + N2-Succinyl-L-arginine -> CO2 + 2 Ammonium + N2-Succinyl-L-ornithine  (cytosol)
   Genes: B747_RS0105980
   MetaNetX MNXR84149

14. Succinylornithine transaminase, EC 2.6.1.81
   2-Oxoglutarate + N2-Succinyl-L-ornithine -> L-glutamate + N2-Succinyl-L-glutamate 5-semialdehyde  (cytosol)
   Genes: B747_RS0105965 or B747_RS0104405
   MetaNetX MNXR32423

15. Succinylglutamic semialdehyde dehydrogenase, EC 1.2.1.71
   H2O + NAD+ + N2-Succinyl-L-glutamate 5-semialdehyde -> 2 H+ + NADH + N2-Succinyl-L-glutamate  (cytosol)
   Genes: B747_RS0105975
   MetaNetX MNXR4831

16. Succinylglutamate desuccinylase, EC 3.5.1.96
   H2O + N2-Succinyl-L-glutamate -> L-glutamate + Succinate  (cytosol)
   Genes: B747_RS0105985
   MetaNetX MNXR32394

17. Carbamate kinase, EC 2.7.2.2
   ATP + CO2 + Ammonium <-> ADP + Carbamoyl phosphate + 2 H+  (cytosol)
   MetaNetX MNXR81878

18. L-Erythro-4-Hydroxyglutamate:2-Oxoglutarate Aminotransferase, EC 2.6.1.1
   2-Oxoglutarate + erythro-4-hydroxy-L-glutamate(1-) -> 4-hydroxy-2-oxoglutarate(2-) + L-glutamate  (cytosol)
   Genes: B747_RS0102915 or B747_RS0110915 or B747_RS0108560 or B747_RS0114775 or B747_RS0102050
   MetaNetX MNXR33771

19. 2-dehydro-3-deoxy-phosphogluconate aldolase, EC 4.1.2.14
   4-hydroxy-2-oxoglutarate(2-) <-> glyoxylate + Pyruvate  (cytosol)
   Genes: B747_RS0109065 and B747_RS0109065
   MetaNetX MNXR1487

20. methylthioadenosine nucleosidase, EC 3.2.2.16
   5-Methylthioadenosine + H2O -> 5-Methylthio-D-ribose + Adenine  (cytosol)
   Genes: B747_RS0116485 and B747_RS0116485
   MetaNetX MNXR3638

21. ornithine transaminase, EC 2.6.1.13
   2-Oxoglutarate + Ornithine -> L-Glutamate 5-semialdehyde + L-glutamate  (cytosol)
   MetaNetX MNXR32050

22. L-ProlineNADP+ 5-oxidoreductase, EC 1.5.1.2
   NADP+ + L-proline <-> 1-Pyrroline-5-carboxylate + 2 H+ + NADPH  (cytosol)
   Genes: B747_RS0100625 or B747_RS0117480
   MetaNetX MNXR7299

23. L-ProlineNAD+ 5-Oxidoreductase, EC 1.5.1.2, 1.5.99.8
   NAD+ + L-proline -> 1-Pyrroline-5-carboxylate + 2 H+ + NADH  (cytosol)
   Genes: B747_RS0100625 or B747_RS0117480
   Rhea 14108; KEGG R01248; MetaNetX MNXR102303

24. urease, EC 3.5.1.5
   H2O + 2 H+ + Urea -> CO2 + 2 Ammonium  (cytosol)
   Genes: (B747_RS0104040 and B747_RS0105260 and B747_RS0104045) or (B747_RS0105255 and B747_RS0105245 and B747_RS0104050 and B747_RS0105250)
   MetaNetX MNXR84402

Genes: B747_RS0103600, B747_RS0103585, B747_RS0103580, 1221251.3.1317_19_1.peg, 1221251.3.1893_7.peg, B747_RS0107485, B747_RS0107390, B747_RS0104400, B747_RS0105970, B747_RS0109065, B747_RS0102915, B747_RS0110915, B747_RS0108560, B747_RS0114775, B747_RS0102050, 1221251.3.1706.peg, 1221251.3.2675.peg, B747_RS0116485, B747_RS0100625, B747_RS0117480, B747_RS0105980, B747_RS0105985, B747_RS0105975, B747_RS0105965, B747_RS0104405, B747_RS0104040, B747_RS0105260, B747_RS0104045, B747_RS0105255, B747_RS0105245, B747_RS0104050, B747_RS0105250